One subsystem of SRR9274774.asm1 (Gibbons-Lab/2021_microbiome_course_data), a genome-scale metabolic model of an organism or community that the file does not name: 10 reactions and 10 genes.
The model file names no subsystems; reactions are grouped by the subsystem or pathway that their identifiers have in BiGG, VMH, KEGG or MetaCyc, so a group may be only a fragment of its pathway.

1. Adenylate kinase (Inorganic triphosphate), EC 2.7.4.3
   AMP + Inorganic triphosphate <-> ADP + Diphosphate  (cytosol)
   Genes: k141_35_90

2. Adenylate kinase (Inorganic triphosphate)
   AMP + Inorganic triphosphate <-> ADP + Diphosphate  (cytosol)
   Genes: k141_35_90

3. NCAIR synthetase and NCAIR mutase
   5-amino-1-(5-phospho-D-ribosyl)imidazole + ATP + Bicarbonate -> 5-amino-1-(5-phospho-D-ribosyl)imidazole-4-carboxylate + ADP + H+ + Phosphate  (cytosol)
   Genes: k141_35_259 and k141_35_260

4. Aspartate carbamoyltransferase
   L-Aspartate + Carbamoyl phosphate -> N-Carbamoyl-L-aspartate + H+ + Phosphate  (cytosol)
   Genes: k141_41_164

5. CTP synthase  NH3, EC 6.3.4.2
   ATP + Ammonium + UTP -> ADP + CTP + 2 H+ + Phosphate  (cytosol)
   Genes: k141_41_110

6. Dihydoorotic acid dehydrogenase NAD
   (S)-Dihydroorotate + NAD+ -> H+ + NADH + Orotate  (cytosol)
   Genes: k141_41_169

7. Glutamyl-tRNA synthetase
   ATP + L-Glutamate + TRNA (Glu) -> AMP + L-Glutamyl-tRNA(Glu) + Diphosphate  (cytosol)
   Genes: k141_11_68

8. 5-Methylcytosine aminohydrolase, EC 3.5.4.1
   5-Methylcytosine + H2O + H+ -> Ammonium + Thymine  (cytosol)
   Genes: k141_49_40

9. NAD kinase dTTP
   DTTP + NAD+ <-> DTDP + NADP+ + H+  (cytosol)
   Genes: k141_57_74

10. ITP cytidine 5'-phosphotransferase
   Cytidine + ITP -> CMP + IDP + H+  (cytosol)
   Genes: k141_41_219

Subsystem: Nucleotide Metabolism